# Cardiolipin Biosynthesis CL(i-12:0/a-25:0/i-22:0/a-21:0)[rac] (SMP0427145)

Organism: Mus musculus
Category: Metabolite Pathway / Metabolic

## Summary
Cardiolipin (CL) is an important component of the inner mitochondrial membrane where it constitutes about 20% of the total lipid composition. It is essential for the optimal function of numerous enzymes that are involved in mitochondrial energy metabolism (Wikipedia). Cardiolipin biosynthesis occurs mainly in the mitochondria, but there also exists an alternative synthesis route for CDP-diacylglycerol that takes place in the endoplasmic reticulum. This second route may supplement this pathway. All membrane-localized enzymes are coloured dark green in the image. First, dihydroxyacetone phosphate (or glycerone phosphate) from glycolysis is used by the cytosolic enzyme glycerol-3-phosphate dehydrogenase [NAD(+)] to synthesize sn-glycerol 3-phosphate. Second, the mitochondrial outer membrane enzyme glycerol-3-phosphate acyltransferase esterifies an acyl-group to the sn-1 position of sn-glycerol 3-phosphate to form 1-acyl-sn-glycerol 3-phosphate (lysophosphatidic acid or LPA). Third, the enzyme 1-acyl-sn-glycerol-3-phosphate acyltransferase converts LPA into phosphatidic acid (PA or 1,2-diacyl-sn-glycerol 3-phosphate) by esterifying an acyl-group to the sn-2 position of the glycerol backbone. PA is then transferred to the inner mitochondrial membrane to continue cardiolipin synthesis. Fourth, magnesium-dependent phosphatidate cytidylyltransferase catalyzes the conversion of PA into CDP-diacylglycerol. Fifth, CDP-diacylglycerol--glycerol-3-phosphate 3-phosphatidyltransferase synthesizes phosphatidylglycerophosphate (PGP). Sixth, phosphatidylglycerophosphatase and protein-tyrosine phosphatase dephosphorylates PGP to form phosphatidylglycerol (PG). Last, cardiolipin synthase catalyzes the synthesis of cardiolipin by transferring a phosphatidyl group from a second CDP-diacylglycerol to PG. It requires a divalent metal cation cofactor.

## References
PMID 3027100, PMID 3755721, PMID 3015943, PMID 1721057, PMID 16682971, PMID 16141072